One subsystem of Dyadobacter_sp_SG02 (AuReMe/HoloInteract), a genome-scale metabolic model of Dyadobacter sp. SG02: 8 reactions and 9 genes.

reaction | equation | compartment | EC | gene rule | PMID
phosphopyruvate hydratase | 2-phospho-D-glycerate <-> phosphoenolpyruvate + H2O | cytosol | - | BMW93_RS19430 | -
class II fructose-bisphosphate aldolase | β-D-fructofuranose 1,6-bisphosphate <-> D-glyceraldehyde 3-phosphate + glycerone phosphate | cytosol | - | (BMW93_RS23995) or (BMW93_RS15505) | -
triose-phosphate isomerase | D-glyceraldehyde 3-phosphate <-> glycerone phosphate | cytosol | - | BMW93_RS12565 | -
type I glyceraldehyde-3-phosphate dehydrogenase | D-glyceraldehyde 3-phosphate + phosphate + NAD+ <-> H+ + 3-phospho-D-glyceroyl phosphate + NADH | cytosol | - | BMW93_RS27745 | -
phosphoglycerate kinase | 3-phospho-D-glycerate + ATP <-> 3-phospho-D-glyceroyl phosphate + ADP | cytosol | - | BMW93_RS15455 | -
class 1 fructose-bisphosphatase | β-D-fructofuranose 1,6-bisphosphate + H2O -> β-D-fructofuranose 6-phosphate + phosphate | cytosol | - | BMW93_RS11460 | -
glucose-6-phosphate isomerase | α-D-glucose 6-phosphate <-> β-D-fructofuranose 6-phosphate | cytosol | - | BMW93_RS13485 | -
malate dehydrogenase | (S)-malate + NAD+ <-> oxaloacetate + NADH + H+ | cytosol | - | BMW93_RS19860 | -

Subsystem: gluconeogenesis III